SRR9222047.asm1 (Gibbons-Lab/2021_microbiome_course_data): Cofactor and Prosthetic Group Metabolism
Organism: an organism or community that the file does not name
23 reactions and 24 genes.
The model file names no subsystems; reactions are grouped by the subsystem or pathway that their identifiers have in BiGG, VMH, KEGG or MetaCyc, so a group may be only a fragment of its pathway.

1. 4-Hydroxy-L-threonine synthase
   H2O + O-Phospho-4-hydroxy-L-threonine => 4-Hydroxy-L-threonine + Phosphate  (cytosol)
   Genes: k141_51_10

2. 4-(cytidine 5'-diphospho)-2-C-methyl-D-erythritol kinase
   4-(cytidine 5'-diphospho)-2-C-methyl-D-erythritol + ATP => 2-phospho-4-(cytidine 5'-diphospho)-2-C-methyl-D-erythritol + ADP + H+  (cytosol)

3. Dephospho-CoA kinase
   ATP + Dephospho-CoA => ADP + CoA + H+  (cytosol)
   Genes: k141_35_248

4. ATP:GTP 3'-diphosphotransferase, EC 2.7.6.5
   ATP + GTP => AMP + Guanosine 3'-diphosphate 5'-triphosphate + H+  (cytosol)
   Genes: k141_13_44 or k141_49_185
   Rhea 22088, 22089; KEGG R00429; MetaNetX MNXR100457

5. Hydroxymethylpyrimidine kinase (ATP)
   4-Amino-5-hydroxymethyl-2-methylpyrimidine + ATP => 4-Amino-2-methyl-5-phosphomethylpyrimidine + ADP + H+  (cytosol)
   Genes: k141_52_7

6. 6-hydroxymethyl-dihydropterin pyrophosphokinase
   6-hydroxymethyl dihydropterin + ATP => 6-hydroxymethyl-dihydropterin pyrophosphate + AMP + H+  (cytosol)
   Genes: k141_51_70

7. Lipoate-ATP adenylate transferase
   ATP + H+ + Lipoate => Lipoyl-AMP + Diphosphate  (cytosol)
   Genes: k141_7_149

8. Mevalonate kinase (atp)
   ATP + R Mevalonate => R 5 Phosphomevalonate + ADP + H+  (cytosol)
   Genes: k141_35_184

9. NAD kinase
   ATP + NAD+ => ADP + NADP+ + H+  (cytosol)
   Genes: k141_13_43

10. Nicotinamide ribonucleotide phosphohydrolase
   H2O + NMN => Phosphate + N Ribosylnicotinamide  (cytosol)
   Genes: k141_39_109 or k141_7_124

11. Purine-nucleoside phosphorylase
   Phosphate + N Ribosylnicotinamide <=> Nicotinamide + Alpha-D-Ribose 1-phosphate + H+  (cytosol)
   Genes: k141_43_44

12. Nucleotide phosphatase
   Nicotinate D-ribonucleoside + Phosphate <=> Nicotinate + Alpha-D-Ribose 1-phosphate + H+  (cytosol)
   Genes: k141_43_44

13. Phosphopantothenate-cysteine ligase
   D-4'-Phosphopantothenate + CTP + L-Cysteine => N-((R)-4-Phosphopantothenoyl)-L-cysteine + CMP + Diphosphate + H+  (cytosol)
   Genes: k141_7_10

14. Riboflavin kinase
   ATP + Riboflavin C17H20N4O6 => ADP + FMN C17H19N4O9P + H+  (cytosol)
   Genes: k141_7_136

15. FMN adenylyltransferase
   ATP + FMN C17H19N4O9P + H+ => FAD + Diphosphate  (cytosol)
   Genes: k141_7_136

16. Staphyloferrin A Mediated Iron Acquisition
   Fe2+ + Staphyloferrin A <=> Iron bound extracellular staphyloferrin A  (extracellular space)
   Genes: k141_35_308

17. Staphyloferrin B Mediated Iron Acquisition
   Fe2+ + Staphyloferrin B <=> Iron bound extracellular staphyloferrin B  (extracellular space)
   Genes: k141_35_308

18. Superoxide dismutase
   2 Superoxide anion + 2 H+ => Hydrogen peroxide + O2  (cytosol)
   Genes: k141_35_383

19. Hydrogen peroxide reductase (thioredoxin), EC 1.11.1.15, 1.11.1.16
   Hydrogen peroxide + Reduced thioredoxin => 2 H2O + Oxidized thioredoxin  (cytosol)
   Genes: k141_0_42 or k141_15_36 or k141_20_5 or (k141_0_42 and k141_20_5) or (k141_15_36 and k141_15_37) or (k141_15_36 and k141_15_37 and k141_20_5)
   MetaNetX MNXR104815

20. Thiazole phosphate synthesis
   ATP + L-Cysteine + 1-deoxy-D-xylulose 5-phosphate + L-Tyrosine => 4-Hydroxy-benzyl alcohol + 4-Methyl-5-(2-phosphoethyl)-thiazole + L-Alanine + AMP + CO2 + H2O + Diphosphate + H+  (cytosol)
   Genes: k141_13_47 or k141_35_30

21. Thiamine diphosphokinase
   ATP + Thiamin => AMP + Thiamine diphosphate + H+  (cytosol)
   Genes: k141_39_4

22. GcvH-L complex ADP ribosylation
   N-Lipoyl gcvh-L protein + NAD+ => N-Lipoyl ADP-ribose gcvh-L protein + Nicotinamide  (cytosol)

23. GcvH-L complex reverse ADP ribosylation
   N-Lipoyl ADP-ribose gcvh-L protein + H2O => ADPribose + N-Lipoyl gcvh-L protein + H+  (cytosol)
   Genes: k141_20_6